L-histidine degradation I in Odoribacter splanchnicus DSM 20712
Subsystem of Generated by homology with MetaCyc database (JunGeng/Microbiota-D3), a genome-scale metabolic model of Odoribacter splanchnicus DSM 20712. It holds 3 reactions and 3 genes.

1. histidase (HISTIDINE-AMMONIA-LYASE-RXN), EC 4.3.1.3
   L-histidine → ammonium + urocanate  (system)
   Genes: hutH [WP_013612076.1]

2. urocanase (UROCANATE-HYDRATASE-RXN), EC 4.2.1.49
   urocanate + H2O → 4-imidazolone-5-propanoate  (system)
   Genes: CKW01_RS01965 [WP_013610734.1]

3. imidazolone-5-propionate hydrolase;imidazole propionase;imidazolonepropionase (IMIDAZOLONEPROPIONASE-RXN), EC 3.5.2.7
   4-imidazolone-5-propanoate + H2O → N-formimino-L-glutamate  (system)
   Genes: hutI [WP_013611053.1]
   Evidence: PMID 16990261

Genes: hutI, hutH, CKW01_RS01965